GCA_002925905.1 (dienerlab/2026_strain_course): mevalonate pathway II (archaea)
Organism: an organism or community that the file does not name
22 reactions and 6 genes.

1. Succinyl-CoA:acetyl-CoA C-acyltransferase (rxn00598_c0), EC 2.3.1.16, 2.3.1.9
   CoA + 3-Oxoadipyl-CoA → Acetyl-CoA + Succinyl-CoA  (cytosol)
   Genes: PRDB01000001_1_454 or PRDB01000006_1_122 or PRDB01000007_1_12 or PRDB01000009_1_35 or PRDB01000015_1_96

2. Acetyl-CoA:acetyl-CoA C-acetyltransferase (rxn00178_c0), EC 2.3.1.16, 2.3.1.9
   2 Acetyl-CoA ⇌ CoA + Acetoacetyl-CoA  (cytosol)
   Genes: PRDB01000001_1_454 or PRDB01000006_1_122 or PRDB01000007_1_12 or PRDB01000009_1_35 or PRDB01000015_1_96

3. acetyl-CoA:propanoyl-CoA 2-C-acetyltransferase (rxn00676_c0), EC 2.3.1.16, 2.3.1.9
   Acetyl-CoA + Propionyl-CoA ⇌ CoA + 2-Methylacetoacetyl-CoA  (cytosol)
   Genes: PRDB01000001_1_454 or PRDB01000006_1_122 or PRDB01000007_1_12 or PRDB01000009_1_35 or PRDB01000015_1_96

4. butanoyl-CoA:acetyl-CoA C-butanoyltransferase (rxn00874_c0), EC 2.3.1.16, 2.3.1.9
   Acetyl-CoA + Butyryl-CoA ⇌ CoA + 3-Oxohexanoyl-CoA  (cytosol)
   Genes: PRDB01000001_1_454 or PRDB01000006_1_122 or PRDB01000007_1_12 or PRDB01000009_1_35 or PRDB01000015_1_96

5. Octanoyl-CoA:acetyl-CoA C-acyltransferase (rxn02680_c0), EC 2.3.1.16, 2.3.1.9
   Acetyl-CoA + Octanoyl-CoA ⇌ CoA + 3-Oxodecanoyl-CoA  (cytosol)
   Genes: PRDB01000001_1_454 or PRDB01000006_1_122 or PRDB01000007_1_12 or PRDB01000009_1_35 or PRDB01000015_1_96

6. myristoyl-CoA:acetylCoA C-myristoyltransferase (rxn02804_c0), EC 2.3.1.16, 2.3.1.9
   Acetyl-CoA + Myristoyl-CoA ⇌ CoA + 3-Oxopalmitoyl-CoA  (cytosol)
   Genes: PRDB01000001_1_454 or PRDB01000006_1_122 or PRDB01000007_1_12 or PRDB01000009_1_35 or PRDB01000015_1_96

7. Decanoyl-CoA:acetyl-CoA C-acyltransferase (rxn03243_c0), EC 2.3.1.16, 2.3.1.9
   Acetyl-CoA + Decanoyl-CoA ⇌ CoA + 3-Oxododecanoyl-CoA  (cytosol)
   Genes: PRDB01000001_1_454 or PRDB01000006_1_122 or PRDB01000007_1_12 or PRDB01000009_1_35 or PRDB01000015_1_96

8. Hexanoyl-CoA:acetyl-CoA C-acyltransferase (rxn03248_c0), EC 2.3.1.16, 2.3.1.9
   Acetyl-CoA + Hexanoyl-CoA ⇌ CoA + 3-Oxooctanoyl-CoA  (cytosol)
   Genes: PRDB01000001_1_454 or PRDB01000006_1_122 or PRDB01000007_1_12 or PRDB01000009_1_35 or PRDB01000015_1_96

9. rxn03796 (rxn03796_c0), EC 2.3.1.16, 2.3.1.9
   CoA + Benzoyl acetyl-CoA ⇌ H+ + Acetyl-CoA + Benzoyl-CoA  (cytosol)
   Genes: PRDB01000001_1_454 or PRDB01000006_1_122 or PRDB01000007_1_12 or PRDB01000009_1_35 or PRDB01000015_1_96

10. Acyl-CoA:acetyl-CoA C-acyltransferase (rxn05831_c0), EC 2.3.1.16, 2.3.1.9
   Acetyl-CoA + Acyl-CoA ⇌ CoA + 3-Oxoacyl-CoA  (cytosol)
   Genes: PRDB01000001_1_454 or PRDB01000006_1_122 or PRDB01000007_1_12 or PRDB01000009_1_35 or PRDB01000015_1_96

11. Lauroyl-CoA:acetyl-CoA C-acyltransferase (rxn06510_c0), EC 2.3.1.16, 2.3.1.9
   Acetyl-CoA + Lauroyl-CoA ⇌ CoA + 3-Oxotetradecanoyl-CoA  (cytosol)
   Genes: PRDB01000001_1_454 or PRDB01000006_1_122 or PRDB01000007_1_12 or PRDB01000009_1_35 or PRDB01000015_1_96

12. rxn07681 (rxn07681_c0), EC 2.3.1.16, 2.3.1.9
   Acetyl-CoA + OPC6-CoA ⇌ CoA + 3-Oxo-OPC8-CoA  (cytosol)
   Genes: PRDB01000001_1_454 or PRDB01000006_1_122 or PRDB01000007_1_12 or PRDB01000009_1_35 or PRDB01000015_1_96

13. rxn07685 (rxn07685_c0), EC 2.3.1.16, 2.3.1.9
   Acetyl-CoA + OPC4-CoA ⇌ CoA + 3-Oxo-OPC6-CoA  (cytosol)
   Genes: PRDB01000001_1_454 or PRDB01000006_1_122 or PRDB01000007_1_12 or PRDB01000009_1_35 or PRDB01000015_1_96

14. rxn07689 (rxn07689_c0), EC 2.3.1.16, 2.3.1.9
   Acetyl-CoA + (+)-7-Isojasmonic acid CoA ⇌ CoA + 3-Oxo-OPC4-CoA  (cytosol)
   Genes: PRDB01000001_1_454 or PRDB01000006_1_122 or PRDB01000007_1_12 or PRDB01000009_1_35 or PRDB01000015_1_96

15. rxn07727 (rxn07727_c0), EC 2.3.1.16, 2.3.1.9
   Acetyl-CoA + (4Z,7Z,10Z,13Z,16Z,19Z)-Docosahexaenoyl-CoA ⇌ CoA + (6Z,9Z,12Z,15Z,18Z,21Z)-3-Oxotetracosahexa-6,9,12,15,18,21-enoyl-CoA  (cytosol)
   Genes: PRDB01000001_1_454 or PRDB01000006_1_122 or PRDB01000007_1_12 or PRDB01000009_1_35 or PRDB01000015_1_96

16. rxn07743 (rxn07743_c0), EC 2.3.1.16, 2.3.1.9
   Acetyl-CoA + (4Z,7Z,10Z,13Z,16Z)-Docosapentaenoyl-CoA ⇌ CoA + (6Z,9Z,12Z,15Z,18Z)-3-Oxotetracosapenta-6,9,12,15,18-enoyl-CoA  (cytosol)
   Genes: PRDB01000001_1_454 or PRDB01000006_1_122 or PRDB01000007_1_12 or PRDB01000009_1_35 or PRDB01000015_1_96

17. 7-methyl-3-oxo-6-octenoyl-CoA:acetyl-CoA C-acyltransferase (rxn07880_c0), EC 2.3.1.16, 2.3.1.9
   CoA + 7-Methyl-3-oxo-6-octenoyl-CoA ⇌ Acetyl-CoA + 5-Methylhex-4-enoyl-CoA  (cytosol)
   Genes: PRDB01000001_1_454 or PRDB01000006_1_122 or PRDB01000007_1_12 or PRDB01000009_1_35 or PRDB01000015_1_96

18. 3-methylcrotonyl-CoA:acetyl-CoA C-acyltransferase (rxn07884_c0), EC 2.3.1.16, 2.3.1.9
   CoA + 5-Methyl-3-oxo-4-hexenoyl-CoA ⇌ H+ + Acetyl-CoA + Dimethylacryloyl-CoA  (cytosol)
   Genes: PRDB01000001_1_454 or PRDB01000006_1_122 or PRDB01000007_1_12 or PRDB01000009_1_35 or PRDB01000015_1_96

19. Isopentenyl-diphosphate delta3-delta2-isomerase (rxn00830_c0), EC 5.3.3.2
   Isopentenyldiphosphate ⇌ DMAPP  (cytosol)
   Genes: PRDB01000015_1_35

20. acetyl-CoA C-acyltransferase, putative / 3-ketoacyl-CoA thiolase, putative (rxn03288_c0), EC 2.3.1.16, 2.3.1.9
   CoA + 3alpha,7alpha-Dihydroxy-5beta-24-oxocholestanoyl-CoA → Propionyl-CoA + Chenodeoxyglycocholoyl-CoA  (cytosol)
   Genes: PRDB01000001_1_454 or PRDB01000006_1_122 or PRDB01000007_1_12 or PRDB01000009_1_35 or PRDB01000015_1_96

21. 3-ketoacyl-CoA thiolase (rxn08767_c0), EC 2.3.1.16, 2.3.1.9
   CoA + 3-Oxostearoyl-CoA → H+ + Acetyl-CoA + Palmitoyl-CoA  (cytosol)
   Genes: PRDB01000001_1_454 or PRDB01000006_1_122 or PRDB01000007_1_12 or PRDB01000009_1_35 or PRDB01000015_1_96

22. Isopentenyl phosphate isomerase (rxn13773_c0), EC 5.3.3.2
   Isopentenyl phosphate ⇌ DMAP  (cytosol)
   Genes: PRDB01000015_1_35